Biosynthesis of cofactors - Streptococcus sp. KHUD_013
KEGG pathway stkk01240
Organism: Streptococcus sp. KHUD_013
Genes are placed on KEGG's reference pathway by orthology. The organism may not use every step.
Only part of this genome's gene assignments is listed here.
Class: Pathway map

[Reactions]
  L-Glutamate => L-Glutamyl-tRNA(Glu). tRNA(Glu) + L-Glutamate + ATP <=> L-Glutamyl-tRNA(Glu) + Diphosphate + AMP (R05578, EC 6.1.1.24). Catalysed by nondiscriminating glutamyl-tRNA synthetase: gltX (ACOXXR_00820).
  Malonyl-[acp] methyl ester => 3-Ketoglutaryl-[acp] methyl ester. Malonyl-[acp] methyl ester + Malonyl-[acyl-carrier protein] <=> 3-Ketoglutaryl-[acp] methyl ester + CO2 + Acyl-carrier protein (R10115, EC 2.3.1.179). Catalysed by 3-oxoacyl-[acyl-carrier-protein] synthase II: fabF (ACOXXR_07700).
  Glutaryl-[acp] methyl ester => 3-Ketopimeloyl-[acp] methyl ester. Glutaryl-[acp] methyl ester + Malonyl-[acyl-carrier protein] <=> 3-Ketopimeloyl-[acp] methyl ester + CO2 + Acyl-carrier protein (R10119, EC 2.3.1.179). Catalysed by 3-oxoacyl-[acyl-carrier-protein] synthase II: fabF.
  Orotate + 5-Phospho-alpha-D-ribose 1-diphosphate => Orotidine 5'-phosphate. Orotidine 5'-phosphate + Diphosphate <=> Orotate + 5-Phospho-alpha-D-ribose 1-diphosphate (R01870, EC 2.4.2.10). Catalysed by orotate phosphoribosyltransferase: pyrE (ACOXXR_05255).
  Enzyme N6-(dihydrolipoyl)lysine <=> Enzyme N6-(lipoyl)lysine. Enzyme N6-(dihydrolipoyl)lysine + NAD+ <=> Enzyme N6-(lipoyl)lysine + NADH + H+ (R07618, EC 1.8.1.4). Catalysed by dihydrolipoyl dehydrogenase: lpdA (ACOXXR_04895).
  L-Methionine => S-Adenosyl-L-methionine. Orthophosphate + Diphosphate + S-Adenosyl-L-methionine <=> ATP + L-Methionine + H2O (R00177, EC 2.5.1.6). Catalysed by S-adenosylmethionine synthetase: metK (ACOXXR_03640).
